Glycerophospholipid metabolism in Streptococcus equi subsp equi 4047
Subsystem of AGORA2 Streptococcus equi subsp equi 4047, a genome-scale metabolic model of Streptococcus equi subsp equi 4047, version 2.01. It holds 108 reactions and 11 genes.

reaction | equation | compartment | EC | gene rule | PMID
AIHPDCOATA: 14-methyl-hexa-decanoyl-ACP[acyl-carrier-protein] transferase | 14-methyl-hexa-decanoyl-ACP + CoA ⇌ acyl carrier protein + fa12coa,Anteiso-C17:0 CoA Anteisoheptadecanoyl-CoA | cytosol | 2.3.1.180 | g.26915.CDS.512 | -
2MBCOATA: 2-methylbutanoyl-CoA[acyl-carrier-protein] transferase | 2-methylbutanoyl-CoA(4-) + acyl carrier protein ⇌ 2-methylbutanoyl-ACP,2-methylbutyryl-ACP + CoA | cytosol | 2.3.1.180 | g.26915.CDS.512 | -
AIPDCOATA: 12-methyl-tetra-decanoyl-ACP[acyl-carrier-protein] transferase | 12-methyl-tetra-decanoyl-ACP + CoA ⇌ acyl carrier protein + fa4coa,Anteiso-C15:0 CoA Anteisopentadecanoyl-CoA | cytosol | 2.3.1.180 | g.26915.CDS.512 | -
IBCOATA: 2-methylpropionyl-CoA[acyl-carrier-protein] transferase | acyl carrier protein + isobutyryl-CoA(4-) ⇌ 2-methylpropionyl-ACP,isobutyryl-ACP + CoA | cytosol | 2.3.1.180 | g.26915.CDS.512 | -
IHDCOATA: 14-methyl-pentadecanoyl-ACP[acyl-carrier-protein] transferase | 14-methyl-pentadecanoyl-ACP + CoA ⇌ acyl carrier protein + fa6coa,Iso-C16:0 CoA Isohexadecanoyl-CoA | cytosol | 2.3.1.180 | g.26915.CDS.512 | -
IHPDCOATA: 15-methyl-hexa-decanoyl-ACP[acyl-carrier-protein] transferase | 15-methyl-hexa-decanoyl-ACP + CoA ⇌ acyl carrier protein + fa11coa, Iso-C17:0 CoA Isoheptadecanoyl-CoA | cytosol | 2.3.1.180 | g.26915.CDS.512 | -
IPDCOATA: 13-methyl-tetra-decanoyl-ACP[acyl-carrier-protein] transferase | 13-methyl-tetra-decanoyl-ACP + CoA ⇌ acyl carrier protein + fa3coa,Iso-C15:0 CoA Isopentadecanoyl-CoA | cytosol | 2.3.1.180 | g.26915.CDS.512 | -
ITDCOATA: 12-methyl-tridecanoyl-ACP[acyl-carrier-protein] transferase | 12-methyl-tridecanoyl-ACP + CoA ⇌ acyl carrier protein + fa1coa,Iso-C14:0 CoA Isotetradecanoyl-CoA | cytosol | 2.3.1.180 | g.26915.CDS.512 | -
IVCOATA: 3-methylbutanoyl-CoA[acyl-carrier-protein] transferase | acyl carrier protein + Isovaleryl-CoA ⇌ 3-methylbutanoyl-ACP,isovaleryl-ACP + CoA | cytosol | 2.3.1.180 | g.26915.CDS.512 | -
PMTCOATA: hexadecanoyl-ACP[acyl-carrier-protein] transferase | CoA + Palmitoyl-ACP (n-C16:0ACP) ⇌ acyl carrier protein + Palmitoyl-CoA (n-C16:0CoA) | cytosol | 2.3.1.180 | g.26915.CDS.512 | -
STCOATA: stearyl-ACP[acyl-carrier-protein] transferase | CoA + Octadecanoyl-ACP (n-C18:0ACP) ⇌ acyl carrier protein + Stearoyl-CoA (n-C18:0CoA) | cytosol | 2.3.1.180 | g.26915.CDS.512 | -
TDCOATA: tetradecanoyl-ACP[acyl-carrier-protein] transferase | CoA + Myristoyl-ACP (n-C14:0ACP) ⇌ acyl carrier protein + Tetradecanoyl-CoA (n-C14:0CoA) | cytosol | 2.3.1.180 | g.26915.CDS.512 | -
ACOAAGPAT140: myristoyl-1-acylglycerol-3-phosphate O-acyltransferase | 1-tetradecanoyl-sn-glycerol 3-phosphate + Tetradecanoyl-CoA (n-C14:0CoA) → CoA + 1,2-ditetradecanoyl-sn-glycerol 3-phosphate | cytosol | 2.3.1.51 | g.26915.CDS.457 | -
DASYN140: CDP-diacylglycerol synthetase (n-C14:0) | CTP + H+ + 1,2-ditetradecanoyl-sn-glycerol 3-phosphate → CDP-1,2-ditetradecanoylglycerol + Diphosphate | cytosol | 2.7.7.41 | g.26915.CDS.2249 | -
PGSA140: Phosphatidylglycerol synthase (n-C14:0) | CDP-1,2-ditetradecanoylglycerol + Glycerol 3-phosphate → CMP + H+ + Phosphatidylglycerophosphate (ditetradecanoyl, n-C14:0) | cytosol | 2.7.8.5 | g.26915.CDS.2099 | -
ACOAAGPAT180: stearoyl-1-acylglycerol-3-phosphate O-acyltransferase | 1-octadecanoyl-sn-glycerol 3-phosphate + Stearoyl-CoA (n-C18:0CoA) → CoA + 1,2-dioctadecanoyl-sn-glycerol 3-phosphate | cytosol | 2.3.1.51 | g.26915.CDS.457 | -
DASYN180: CDP-diacylglycerol synthetase (n-C18:0) | CTP + H+ + 1,2-dioctadecanoyl-sn-glycerol 3-phosphate → CDP-1,2-dioctadecanoylglycerol + Diphosphate | cytosol | 2.7.7.41 | g.26915.CDS.2249 | -
PGSA180: Phosphatidylglycerol synthase (n-C18:0) | CDP-1,2-dioctadecanoylglycerol + Glycerol 3-phosphate → CMP + H+ + Phosphatidylglycerophosphate (dioctadecanoyl, n-C18:0) | cytosol | 2.7.8.5 | g.26915.CDS.2099 | -
PGPP180: phosphatidylglycerol phosphate phosphatase (n-C18:0) | H2O + Phosphatidylglycerophosphate (dioctadecanoyl, n-C18:0) → Phosphatidylglycerol (dioctadecanoyl, n-C18:0) + phosphate | cytosol | 3.1.3.27 | - | -
CLPNS180: stearoyl-cardiolipin synthase | 2 Phosphatidylglycerol (dioctadecanoyl, n-C18:0) ⇌ cardiolipin (tetraoctadecanoyl, n-C18:0) + Glycerol | cytosol | 2.7.8.- | g.26915.CDS.1968 | -
CLPNS140: myristoyl-cardiolipin synthase | 2 Phosphatidylglycerol (ditetradecanoyl, n-C14:0) ⇌ cardiolipin (tetratetradecanoyl, n-C14:0) + Glycerol | cytosol | 2.7.8.- | g.26915.CDS.1968 | -
CLPNS160: palmitoyl-cardiolipin synthase | 2 Phosphatidylglycerol (dihexadecanoyl, n-C16:0) ⇌ cardiolipin (tetrahexadecanoyl, n-C16:0) + Glycerol | cytosol | 2.7.8.- | g.26915.CDS.1968 | -
CLPNSAI15: anteisopentadecanoyl-cardiolipin synthase | 2 Phosphatidylglycerol (12-methyl-tetradecanoyl, anteiso-C15) ⇌ cardiolipin (12-methyl-tetradecanoyl, anteiso-C15) + Glycerol | cytosol | 2.7.8.- | g.26915.CDS.1968 | -
CLPNSAI17: anteisoheptadecanoyl-cardiolipin synthase | 2 Phosphatidylglycerol (14-methyl-hexadecanoyl, anteiso-C17) ⇌ cardiolipin (14-methyl-hexadecanoyl, anteiso-C17) + Glycerol | cytosol | 2.7.8.- | g.26915.CDS.1968 | -
CLPNSI14: isotetradecanoyl-cardiolipin synthase | 2 Phosphatidylglycerol (12-methyltridecanoyl, iso-C14) ⇌ cardiolipin (12-methyl-tridecanoyl, iso-C14) + Glycerol | cytosol | 2.7.8.- | g.26915.CDS.1968 | -
CLPNSI15: isopentadecanoyl-cardiolipin synthase | 2 Phosphatidylglycerol (13-methyltetradecanoyl, iso-C15) ⇌ cardiolipin (13-methyl-tetradecanoyl, iso-C15) + Glycerol | cytosol | 2.7.8.- | g.26915.CDS.1968 | -
CLPNSI16: isohexadecanoyl-cardiolipin synthase | 2 Phosphatidylglycerol (14-methylpentadecanoyl, iso-C16) ⇌ cardiolipin (14-methyl-pentadecanoyl, iso-C16) + Glycerol | cytosol | 2.7.8.- | g.26915.CDS.1968 | -
CLPNSI17: isoheptadecanoyl-cardiolipin synthase | 2 Phosphatidylglycerol (15-methyl-hexadecanoyl, iso-C17) ⇌ cardiolipin (15-methyl-hexadecanoyl, iso-C17) + Glycerol | cytosol | 2.7.8.- | g.26915.CDS.1968 | -
GLYCDx: Glycerol dehydrogenase | Glycerol + NAD+ → glycerone + H+ + NADH | cytosol | 1.1.1.6 | g.26915.CDS.2084 | -
GLYK: Glycerol Kinase | ATP + Glycerol → ADP + Glycerol 3-phosphate + H+ | cytosol | 2.7.1.30 | g.26915.CDS.1803 | -
G3PAT120: glycerol-3-phosphate acyltransferase (C12:0) | Dodecanoyl-ACP (n-C12:0ACP) + Glycerol 3-phosphate → 1-acyl-sn-glycerol 3-phosphate(2-) + acyl carrier protein | cytosol | 2.3.1.15 | (g.26915.CDS.1793) and (g.26915.CDS.293) | -
AGPAT120: 1-tetradecanoyl-sn-glycerol 3-phosphate O-acyltransferase (n-C12:0) | 1-acyl-sn-glycerol 3-phosphate(2-) + Dodecanoyl-ACP (n-C12:0ACP) → acyl carrier protein + 1,2-didodecanoyl-sn-glycerol 3-phosphate | cytosol | 2.3.1.51 | g.26915.CDS.457 | -
DASYN120: CDP-diacylglycerol synthetase (n-C12:0) | CTP + H+ + 1,2-didodecanoyl-sn-glycerol 3-phosphate → CDP-1,2-didodecanoylglycerol + Diphosphate | cytosol | 2.7.7.41 | g.26915.CDS.2249 | -
PGSA120: Phosphatidylglycerol synthase (n-C12:0) | CDP-1,2-didodecanoylglycerol + Glycerol 3-phosphate → CMP + H+ + Phosphatidylglycerophosphate (didodecanoyl, n-C12:0) | cytosol | 2.7.8.5 | g.26915.CDS.2099 | -
G3PAT140: glycerol-3-phosphate acyltransferase (C14:0) | Glycerol 3-phosphate + Myristoyl-ACP (n-C14:0ACP) → 1-tetradecanoyl-sn-glycerol 3-phosphate + acyl carrier protein | cytosol | 2.3.1.15 | (g.26915.CDS.1793) and (g.26915.CDS.293) | -
AGPAT140: 1-tetradecanoyl-sn-glycerol 3-phosphate O-acyltransferase (n-C14:0) | 1-tetradecanoyl-sn-glycerol 3-phosphate + Myristoyl-ACP (n-C14:0ACP) → acyl carrier protein + 1,2-ditetradecanoyl-sn-glycerol 3-phosphate | cytosol | 2.3.1.51 | g.26915.CDS.457 | -
G3PAT141: glycerol-3-phosphate acyltransferase (C14:1) | Glycerol 3-phosphate + cis-tetradec-7-enoyl-[acyl-carrier protein] (n-C14:1) → 1-tetradec-7-enoyl-sn-glycerol 3-phosphate + acyl carrier protein | cytosol | 2.3.1.15 | (g.26915.CDS.1793) and (g.26915.CDS.293) | -
AGPAT141: 1-tetradec-7-enoyl-sn-glycerol 3-phosphate O-acyltransferase (n-C14:1) | 1-tetradec-7-enoyl-sn-glycerol 3-phosphate + cis-tetradec-7-enoyl-[acyl-carrier protein] (n-C14:1) → acyl carrier protein + 1,2-ditetradec-7-enoyl-sn-glycerol 3-phosphate | cytosol | 2.3.1.51 | g.26915.CDS.457 | -
DASYN141: CDP-diacylglycerol synthetase (n-C14:1) | CTP + H+ + 1,2-ditetradec-7-enoyl-sn-glycerol 3-phosphate → CDP-1,2-ditetradec-7-enoylglycerol + Diphosphate | cytosol | 2.7.7.41 | g.26915.CDS.2249 | -
PGSA141: Phosphatidylglycerol synthase (n-C14:1) | CDP-1,2-ditetradec-7-enoylglycerol + Glycerol 3-phosphate → CMP + H+ + Phosphatidylglycerophosphate (ditetradec-7-enoyl, n-C14:1) | cytosol | 2.7.8.5 | g.26915.CDS.2099 | -
G3PAT160: glycerol-3-phosphate acyltransferase (C16:0) | Glycerol 3-phosphate + Palmitoyl-ACP (n-C16:0ACP) → 1-hexadecanoyl-sn-glycerol 3-phosphate + acyl carrier protein | cytosol | 2.3.1.15 | (g.26915.CDS.1793) and (g.26915.CDS.293) | -
ACOAAGPAT160: palmitoyl-1-acylglycerol-3-phosphate O-acyltransferase | 1-hexadecanoyl-sn-glycerol 3-phosphate + Palmitoyl-CoA (n-C16:0CoA) → CoA + 1,2-dihexadecanoyl-sn-glycerol 3-phosphate | cytosol | 2.3.1.51 | g.26915.CDS.457 | -
DASYN160: CDP-diacylglycerol synthetase (n-C16:0) | CTP + H+ + 1,2-dihexadecanoyl-sn-glycerol 3-phosphate → CDP-1,2-dihexadecanoylglycerol + Diphosphate | cytosol | 2.7.7.41 | g.26915.CDS.2249 | -
PGSA160: Phosphatidylglycerol synthase (n-C16:0) | CDP-1,2-dihexadecanoylglycerol + Glycerol 3-phosphate → CMP + H+ + Phosphatidylglycerophosphate (dihexadecanoyl, n-C16:0) | cytosol | 2.7.8.5 | g.26915.CDS.2099 | -
AGPAT160: 1-hexadecanoyl-sn-glycerol 3-phosphate O-acyltransferase (n-C16:0) | 1-hexadecanoyl-sn-glycerol 3-phosphate + Palmitoyl-ACP (n-C16:0ACP) → acyl carrier protein + 1,2-dihexadecanoyl-sn-glycerol 3-phosphate | cytosol | 2.3.1.51 | g.26915.CDS.457 | -
G3PAT161: glycerol-3-phosphate acyltransferase (C16:1) | Glycerol 3-phosphate + cis-hexadec-9-enoyl-[acyl-carrier protein] (n-C16:1) → 1-hexadec-9-enoyl-sn-glycerol 3-phosphate + acyl carrier protein | cytosol | 2.3.1.15 | (g.26915.CDS.1793) and (g.26915.CDS.293) | -
AGPAT161: 1-hexadec-7-enoyl-sn-glycerol 3-phosphate O-acyltransferase (n-C16:1) | 1-hexadec-9-enoyl-sn-glycerol 3-phosphate + cis-hexadec-9-enoyl-[acyl-carrier protein] (n-C16:1) → acyl carrier protein + 1,2-dihexadec-9-enoyl-sn-glycerol 3-phosphate | cytosol | 2.3.1.51 | g.26915.CDS.457 | -
DASYN161: CDP-diacylglycerol synthetase (n-C16:1) | CTP + H+ + 1,2-dihexadec-9-enoyl-sn-glycerol 3-phosphate → CDP-1,2-dihexadec-9-enoylglycerol + Diphosphate | cytosol | 2.7.7.41 | g.26915.CDS.2249 | -
PGSA161: Phosphatidylglycerol synthase (n-C16:1) | CDP-1,2-dihexadec-9-enoylglycerol + Glycerol 3-phosphate → CMP + H+ + Phosphatidylglycerophosphate (dihexadec-9-enoyl, n-C16:1) | cytosol | 2.7.8.5 | g.26915.CDS.2099 | -
G3PAT180: glycerol-3-phosphate acyltransferase (C18:0) | Glycerol 3-phosphate + Octadecanoyl-ACP (n-C18:0ACP) → 1-octadecanoyl-sn-glycerol 3-phosphate + acyl carrier protein | cytosol | 2.3.1.15 | (g.26915.CDS.1793) and (g.26915.CDS.293) | -
AGPAT180: 1-octadecanoyl-sn-glycerol 3-phosphate O-acyltransferase (n-C18:0) | 1-octadecanoyl-sn-glycerol 3-phosphate + Octadecanoyl-ACP (n-C18:0ACP) → acyl carrier protein + 1,2-dioctadecanoyl-sn-glycerol 3-phosphate | cytosol | 2.3.1.51 | g.26915.CDS.457 | -
PAPA180: Phosphatidate phosphatase (n-C18:0) | H2O + 1,2-dioctadecanoyl-sn-glycerol 3-phosphate → 1,2-Diacyl-sn-glycerol (dioctadecanoyl, n-C18:0) + phosphate | cytosol | 3.1.3.4 | - | -
DAGK180: diacylglycerol kinase (n-C18:0) | 1,2-Diacyl-sn-glycerol (dioctadecanoyl, n-C18:0) + ATP → ADP + H+ + 1,2-dioctadecanoyl-sn-glycerol 3-phosphate | cytosol | 2.7.1.107 | g.26915.CDS.1299 | -
G3PAT181: glycerol-3-phosphate acyltransferase (C18:1) | Glycerol 3-phosphate + cis-octadec-11-enoyl-[acyl-carrier protein] (n-C18:1) → 1-octadec-11-enoyl-sn-glycerol 3-phosphate + acyl carrier protein | cytosol | 2.3.1.15 | (g.26915.CDS.1793) and (g.26915.CDS.293) | -
AGPAT181: 1-octadec-7-enoyl-sn-glycerol 3-phosphate O-acyltransferase (n-C18:1) | 1-octadec-11-enoyl-sn-glycerol 3-phosphate + cis-octadec-11-enoyl-[acyl-carrier protein] (n-C18:1) → acyl carrier protein + 1,2-dioctadec-11-enoyl-sn-glycerol 3-phosphate | cytosol | 2.3.1.51 | g.26915.CDS.457 | -
DASYN181: CDP-diacylglycerol synthetase (n-C18:1) | CTP + H+ + 1,2-dioctadec-11-enoyl-sn-glycerol 3-phosphate → CDP-1,2-dioctadec-11-enoylglycerol + Diphosphate | cytosol | 2.7.7.41 | g.26915.CDS.2249 | -
PGSA181: Phosphatidylglycerol synthase (n-C18:1) | CDP-1,2-dioctadec-11-enoylglycerol + Glycerol 3-phosphate → CMP + H+ + Phosphatidylglycerophosphate (dioctadec-11-enoyl, n-C18:1) | cytosol | 2.7.8.5 | g.26915.CDS.2099 | -
G3PATAI15: anteisopentadecanoyl-glycerol-3-phosphate O-acyltransferase | fa4coa,Anteiso-C15:0 CoA Anteisopentadecanoyl-CoA + Glycerol 3-phosphate + H+ → 1-anteisopentadecanoyl-sn-glycerol 3-phosphate (12-methyl-tetradecanoyl, anteiso-C15) + CoA | cytosol | 2.3.1.15 | (g.26915.CDS.1793) and (g.26915.CDS.293) | -
ACOAAGPATAI15: anteisopentadecanoyl-1-acylglycerol-3-phosphate O-acyltransferase | 1-anteisopentadecanoyl-sn-glycerol 3-phosphate (12-methyl-tetradecanoyl, anteiso-C15) + fa4coa,Anteiso-C15:0 CoA Anteisopentadecanoyl-CoA → CoA + H+ + 1,2-dianteisopentadecanoyl-sn-glycerol 3-phosphate (12-methyl-tetradecanoyl, anteiso-C15) | cytosol | 2.3.1.51 | g.26915.CDS.457 | -
DASYNAI15: anteisopentadecanoyl-phosphatidate cytidylyltransferase | CTP + H+ + 1,2-dianteisopentadecanoyl-sn-glycerol 3-phosphate (12-methyl-tetradecanoyl, anteiso-C15) → CDP-1,2-dianteisopentadecanoylglycerol (12-methyl-tetradecanoyl, anteiso-C15) + Diphosphate | cytosol | 2.7.7.41 | g.26915.CDS.2249 | -
PGSAAI15: anteisopentadecanoyl-CDPdiacylglycerolsn-glycerol-3-phosphate 3-phosphatidyltransferase | CDP-1,2-dianteisopentadecanoylglycerol (12-methyl-tetradecanoyl, anteiso-C15) + Glycerol 3-phosphate → CMP + H+ + Phosphatidylglycerophosphate (12-methyl-tetradecanoyl, anteiso-C15) | cytosol | 2.7.8.5 | g.26915.CDS.2099 | -
G3PATAI17: anteisoheptadecanoyl-glycerol-3-phosphate O-acyltransferase | fa12coa,Anteiso-C17:0 CoA Anteisoheptadecanoyl-CoA + Glycerol 3-phosphate → 1-anteisoheptadecanoyl-sn-glycerol 3-phosphate (14-methyl-hexadecanoyl, anteiso-C17) + CoA | cytosol | 2.3.1.15 | (g.26915.CDS.1793) and (g.26915.CDS.293) | -
ACOAAGPATAI17: anteisoheptadecanoyl-1-acylglycerol-3-phosphate O-acyltransferase | 1-anteisoheptadecanoyl-sn-glycerol 3-phosphate (14-methyl-hexadecanoyl, anteiso-C17) + fa12coa,Anteiso-C17:0 CoA Anteisoheptadecanoyl-CoA → CoA + 1,2-dianteisoheptadecanoyl-sn-glycerol 3-phosphate (14-methyl-hexadecanoyl, anteiso-C17) | cytosol | 2.3.1.51 | g.26915.CDS.457 | -
DASYNAI17: anteisoheptadecanoyl-phosphatidate cytidylyltransferase | CTP + H+ + 1,2-dianteisoheptadecanoyl-sn-glycerol 3-phosphate (14-methyl-hexadecanoyl, anteiso-C17) → CDP-1,2-dianteisoheptadecanoylglycerol (14-methyl-hexadecanoyl, anteiso-C17) + Diphosphate | cytosol | 2.7.7.41 | g.26915.CDS.2249 | -
PGSAAI17: anteisoheptadecanoyl-CDPdiacylglycerolsn-glycerol-3-phosphate 3-phosphatidyltransferase | CDP-1,2-dianteisoheptadecanoylglycerol (14-methyl-hexadecanoyl, anteiso-C17) + Glycerol 3-phosphate → CMP + H+ + Phosphatidylglycerophosphate (14-methyl-hexadecanoyl, anteiso-C17) | cytosol | 2.7.8.5 | g.26915.CDS.2099 | -
PGPPAI17: anteisoheptadecanoyl-Phosphatidylglycerophosphate phosphohydrolase | H2O + Phosphatidylglycerophosphate (14-methyl-hexadecanoyl, anteiso-C17) → Phosphatidylglycerol (14-methyl-hexadecanoyl, anteiso-C17) + phosphate | cytosol | 3.1.3.27 | - | -
PSSAAI17: anteisoheptadecanoyl-CDPdiacylglycerol-serine O-phosphatidyltransferase | CDP-1,2-dianteisoheptadecanoylglycerol (14-methyl-hexadecanoyl, anteiso-C17) + L-serine → CMP + H+ + Phosphatidylserine (14-methyl-hexadecanoyl, anteiso-C17) | cytosol | 2.7.8.8 | - | -
PSDAI17: anteisoheptadecanoyl-phosphatidylserine decarboxylase | H+ + Phosphatidylserine (14-methyl-hexadecanoyl, anteiso-C17) → CO2 + Phosphatidylethanolamine (14-methyl-hexadecanoyl, anteiso-C17) | cytosol | 4.1.1.65 | - | -
PAAI17P: anteisoheptadecanoyl-phosphatidic acid phosphatase | H2O + 1,2-dianteisoheptadecanoyl-sn-glycerol 3-phosphate (14-methyl-hexadecanoyl, anteiso-C17) → 1,2-Dianteisoheptadecanoyl-sn-glycerol + phosphate | cytosol | 3.1.3.4 | - | -
AIHDUDPMG: anteisoheptadecanoyl-UDP-glucosyltransferase (monoglucosyl) | 1,2-Dianteisoheptadecanoyl-sn-glycerol + UDPglucose ⇌ H+ + Monoglucosyl-1,2 dianteisoheptadecanoylglycerol + UDP | cytosol | - | - | -
AIHDUPDG: anteisoheptadecanoyl-UDP-glucosyltransferase (diglucosyl) | Monoglucosyl-1,2 dianteisoheptadecanoylglycerol + UDPglucose ⇌ Diglucosyl-1,2 dianteisoheptadecanoylglycerol + H+ + UDP | cytosol | - | - | -
IAHDGK: anteisoheptadecanoyl-Diacylglycerol kinase | 1,2-Dianteisoheptadecanoyl-sn-glycerol + ATP → ADP + H+ + 1,2-dianteisoheptadecanoyl-sn-glycerol 3-phosphate (14-methyl-hexadecanoyl, anteiso-C17) | cytosol | 2.7.1.107 | g.26915.CDS.1299 | -
G3PATI14: isotetradecanoyl-glycerol-3-phosphate O-acyltransferase | Glycerol 3-phosphate + H+ + fa1coa,Iso-C14:0 CoA Isotetradecanoyl-CoA → 1-isotetradecanoyl-sn-glycerol 3-phosphate (12-methyl-tridecanoyl, iso-C14) + CoA | cytosol | 2.3.1.15 | (g.26915.CDS.1793) and (g.26915.CDS.293) | -
ACOAAGPATI14: isotetradecanoyl-1-acylglycerol-3-phosphate O-acyltransferase | 1-isotetradecanoyl-sn-glycerol 3-phosphate (12-methyl-tridecanoyl, iso-C14) + fa1coa,Iso-C14:0 CoA Isotetradecanoyl-CoA → CoA + H+ + 1,2-diisotetradecanoyl-sn-glycerol 3-phosphate (12-methyl-tridecanoyl, iso-C14) | cytosol | 2.3.1.51 | g.26915.CDS.457 | -
DASYNI14: isotetradecanoyl-phosphatidate cytidylyltransferase | CTP + H+ + 1,2-diisotetradecanoyl-sn-glycerol 3-phosphate (12-methyl-tridecanoyl, iso-C14) → CDP-1,2-diisotetradecanoylglycerol (12-methyl-tridecanoyl, iso-C14) + Diphosphate | cytosol | 2.7.7.41 | g.26915.CDS.2249 | -
PGSAI14: isotetradecanoyl-CDPdiacylglycerolsn-glycerol-3-phosphate 3-phosphatidyltransferase | CDP-1,2-diisotetradecanoylglycerol (12-methyl-tridecanoyl, iso-C14) + Glycerol 3-phosphate → CMP + H+ + Phosphatidylglycerophosphate (12-methyltridecanoyl, iso-C14) | cytosol | 2.7.8.5 | g.26915.CDS.2099 | -
G3PATI15: isopentadecanoyl-glycerol-3-phosphate O-acyltransferase | Glycerol 3-phosphate + H+ + fa3coa,Iso-C15:0 CoA Isopentadecanoyl-CoA → 1-isopentadecanoyl-sn-glycerol 3-phosphate (13-methyl-tetradecanoyl, iso-C15) + CoA | cytosol | 2.3.1.15 | (g.26915.CDS.1793) and (g.26915.CDS.293) | -
ACOAAGPATI15: isopentadecanoyl-1-acylglycerol-3-phosphate O-acyltransferase | 1-isopentadecanoyl-sn-glycerol 3-phosphate (13-methyl-tetradecanoyl, iso-C15) + fa3coa,Iso-C15:0 CoA Isopentadecanoyl-CoA → CoA + H+ + 1,2-diisopentadecanoyl-sn-glycerol 3-phosphate (13-methyl-tetradecanoyl, iso-C15) | cytosol | 2.3.1.51 | g.26915.CDS.457 | -
DASYNI15: isopentadecanoyl-phosphatidate cytidylyltransferase | CTP + H+ + 1,2-diisopentadecanoyl-sn-glycerol 3-phosphate (13-methyl-tetradecanoyl, iso-C15) → CDP-1,2-diisopentadecanoylglycerol (13-methyl-tetradecanoyl, iso-C15) + Diphosphate | cytosol | 2.7.7.41 | g.26915.CDS.2249 | -
PGSAI15: isopentadecanoyl-CDPdiacylglycerolsn-glycerol-3-phosphate 3-phosphatidyltransferase | CDP-1,2-diisopentadecanoylglycerol (13-methyl-tetradecanoyl, iso-C15) + Glycerol 3-phosphate → CMP + H+ + Phosphatidylglycerophosphate (13-methyltetradecanoyl, iso-C15) | cytosol | 2.7.8.5 | g.26915.CDS.2099 | -
G3PATI16: isohexadecanoyl-glycerol-3-phosphate O-acyltransferase | Glycerol 3-phosphate + H+ + fa6coa,Iso-C16:0 CoA Isohexadecanoyl-CoA → 1-isohexadecanoyl-sn-glycerol 3-phosphate (14-methyl-pentadecanoyl, iso-C16) + CoA | cytosol | 2.3.1.15 | (g.26915.CDS.1793) and (g.26915.CDS.293) | -
ACOAAGPATI16: isohexadecanoyl-1-acylglycerol-3-phosphate O-acyltransferase | 1-isohexadecanoyl-sn-glycerol 3-phosphate (14-methyl-pentadecanoyl, iso-C16) + fa6coa,Iso-C16:0 CoA Isohexadecanoyl-CoA → CoA + H+ + 1,2-diisohexadecanoyl-sn-glycerol 3-phosphate (14-methyl-pentadecanoyl, iso-C16) | cytosol | 2.3.1.51 | g.26915.CDS.457 | -
DASYNI16: isohexadecanoyl-phosphatidate cytidylyltransferase | CTP + H+ + 1,2-diisohexadecanoyl-sn-glycerol 3-phosphate (14-methyl-pentadecanoyl, iso-C16) → CDP-1,2-diisohexadecanoylglycerol (14-methyl-pentadecanoyl, iso-C16) + Diphosphate | cytosol | 2.7.7.41 | g.26915.CDS.2249 | -
PGSAI16: isohexadecanoyl-CDPdiacylglycerolsn-glycerol-3-phosphate 3-phosphatidyltransferase | CDP-1,2-diisohexadecanoylglycerol (14-methyl-pentadecanoyl, iso-C16) + Glycerol 3-phosphate → CMP + H+ + Phosphatidylglycerophosphate (14-methylpentadecanoyl, iso-C16) | cytosol | 2.7.8.5 | g.26915.CDS.2099 | -
G3PATI17: isoheptadecanoyl-glycerol-3-phosphate O-acyltransferase | Glycerol 3-phosphate + fa11coa, Iso-C17:0 CoA Isoheptadecanoyl-CoA → 1-isoheptadecanoyl-sn-glycerol 3-phosphate (15-methyl-hexadecanoyl, iso-C17) + CoA | cytosol | 2.3.1.15 | (g.26915.CDS.1793) and (g.26915.CDS.293) | -
ACOAAGPATI17: isoheptadecanoyl-1-acylglycerol-3-phosphate O-acyltransferase | 1-isoheptadecanoyl-sn-glycerol 3-phosphate (15-methyl-hexadecanoyl, iso-C17) + fa11coa, Iso-C17:0 CoA Isoheptadecanoyl-CoA → CoA + 1,2-diisoheptadecanoyl-sn-glycerol 3-phosphate (15-methyl-hexadecanoyl, iso-C17) | cytosol | 2.3.1.51 | g.26915.CDS.457 | -
DASYNI17: isoheptadecanoyl-phosphatidate cytidylyltransferase | CTP + H+ + 1,2-diisoheptadecanoyl-sn-glycerol 3-phosphate (15-methyl-hexadecanoyl, iso-C17) → CDP-1,2-diisoheptadecanoylglycerol (15-methyl-hexadecanoyl, iso-C17) + Diphosphate | cytosol | 2.7.7.41 | g.26915.CDS.2249 | -
PGSAI17: isoheptadecanoyl-CDPdiacylglycerolsn-glycerol-3-phosphate 3-phosphatidyltransferase | CDP-1,2-diisoheptadecanoylglycerol (15-methyl-hexadecanoyl, iso-C17) + Glycerol 3-phosphate → CMP + H+ + Phosphatidylglycerophosphate (15-methyl-hexadecanoyl, iso-C17) | cytosol | 2.7.8.5 | g.26915.CDS.2099 | -
PGPPI17: isoheptadecanoyl-Phosphatidylglycerophosphate phosphohydrolase | H2O + Phosphatidylglycerophosphate (15-methyl-hexadecanoyl, iso-C17) → Phosphatidylglycerol (15-methyl-hexadecanoyl, iso-C17) + phosphate | cytosol | 3.1.3.27 | - | -
PSSAI17: isoheptadecanoyl-CDPdiacylglycerol-serine O-phosphatidyltransferase | CDP-1,2-diisoheptadecanoylglycerol (15-methyl-hexadecanoyl, iso-C17) + L-serine → CMP + H+ + Phosphatidylserine (15-methyl-hexadecanoyl, iso-C17) | cytosol | 2.7.8.8 | - | -
PSDI17: isoheptadecanoyl-phosphatidylserine decarboxylase | H+ + Phosphatidylserine (15-methyl-hexadecanoyl, iso-C17) → CO2 + Phosphatidylethanolamine (15-methyl-hexadecanoyl, iso-C17) | cytosol | 4.1.1.65 | - | -
PAI17P: isoheptadecanoyl-phosphatidic acid phosphatase | H2O + 1,2-diisoheptadecanoyl-sn-glycerol 3-phosphate (15-methyl-hexadecanoyl, iso-C17) → 1,2-Diisoheptadecanoyl-sn-glycerol + phosphate | cytosol | 3.1.3.4 | - | -
IHDGK: isoheptadecanoyl-Diacylglycerol kinase | 1,2-Diisoheptadecanoyl-sn-glycerol + ATP → ADP + H+ + 1,2-diisoheptadecanoyl-sn-glycerol 3-phosphate (15-methyl-hexadecanoyl, iso-C17) | cytosol | 2.7.1.107 | g.26915.CDS.1299 | -
G3PCT: glycerol-3-phosphate cytidylyltransferase | CTP + Glycerol 3-phosphate + H+ → CDPglycerol + Diphosphate | cytosol | 2.7.7.39 | - | -
G3PD1: Glycerol-3-Phosphate Dehydrogenase (NAD) | Glycerol 3-phosphate + NAD+ ⇌ Dihydroxyacetone phosphate + H+ + NADH | cytosol | 1.1.1.94 | g.26915.CDS.613 | -
G3PD2: glycerol-3-phosphate dehydrogenase (NADP) | Glycerol 3-phosphate + NADP+ → Dihydroxyacetone phosphate + H+ + NADPH | cytosol | 1.1.1.94 | g.26915.CDS.613 | -
PSSA180: Phosphatidylserine syntase (n-C18:0) | CDP-1,2-dioctadecanoylglycerol + L-serine → CMP + H+ + phosphatidylserine (dioctadecanoyl, n-C18:0) | cytosol | 2.7.8.8 | - | -
PSD180: Phosphatidylserine decarboxylase (n-C18:0) | H+ + phosphatidylserine (dioctadecanoyl, n-C18:0) → CO2 + phosphatidylethanolamine (dioctadecanoyl, n-C18:0) | cytosol | 4.1.1.65 | - | -
DAGK120: diacylglycerol kinase (n-C12:0) | 1,2-Diacyl-sn-glycerol (didodecanoyl, n-C12:0) + ATP → ADP + H+ + 1,2-didodecanoyl-sn-glycerol 3-phosphate | cytosol | 2.7.1.107 | g.26915.CDS.1299 | -
DAGK140: diacylglycerol kinase (n-C14:0) | 1,2-Diacyl-sn-glycerol (ditetradecanoyl, n-C14:0) + ATP → ADP + H+ + 1,2-ditetradecanoyl-sn-glycerol 3-phosphate | cytosol | 2.7.1.107 | g.26915.CDS.1299 | -
DAGK141: diacylglycerol kinase (n-C14:1) | 1,2-Diacyl-sn-glycerol (ditetradec-7-enoyl, n-C14:1) + ATP → ADP + H+ + 1,2-ditetradec-7-enoyl-sn-glycerol 3-phosphate | cytosol | 2.7.1.107 | g.26915.CDS.1299 | -
DAGK160: diacylglycerol kinase (n-C16:0) | 1,2-Diacyl-sn-glycerol (dihexadecanoyl, n-C16:0) + ATP → ADP + H+ + 1,2-dihexadecanoyl-sn-glycerol 3-phosphate | cytosol | 2.7.1.107 | g.26915.CDS.1299 | -
DAGK161: diacylglycerol kinase (n-C16:1) | 1,2-Diacyl-sn-glycerol (dihexadec-9-enoyl, n-C16:1) + ATP → ADP + H+ + 1,2-dihexadec-9-enoyl-sn-glycerol 3-phosphate | cytosol | 2.7.1.107 | g.26915.CDS.1299 | -
DAGK181: diacylglycerol kinase (n-C18:1) | 1,2-Diacyl-sn-glycerol (dioctadec-11-enoyl, n-C18:1) + ATP → ADP + H+ + 1,2-dioctadec-11-enoyl-sn-glycerol 3-phosphate | cytosol | 2.7.1.107 | g.26915.CDS.1299 | -
IAPDGK: anteisopentadecanoyl-Diacylglycerol kinase | 1,2-Dianteisopentadecanoyl-sn-glycerol + ATP → ADP + H+ + 1,2-dianteisopentadecanoyl-sn-glycerol 3-phosphate (12-methyl-tetradecanoyl, anteiso-C15) | cytosol | 2.7.1.107 | g.26915.CDS.1299 | -
IHXDGK: isohexadecanoyl-Diacylglycerol kinase | 1,2-Diisohexadecanoyl-sn-glycerol + ATP → ADP + H+ + 1,2-diisohexadecanoyl-sn-glycerol 3-phosphate (14-methyl-pentadecanoyl, iso-C16) | cytosol | 2.7.1.107 | g.26915.CDS.1299 | -
IPDGK: isopentadecanoyl-Diacylglycerol kinase | 1,2-Diisopentadecanoyl-sn-glycerol + ATP → ADP + H+ + 1,2-diisopentadecanoyl-sn-glycerol 3-phosphate (13-methyl-tetradecanoyl, iso-C15) | cytosol | 2.7.1.107 | g.26915.CDS.1299 | -
ITDGK: isotetradecanoyl-Diacylglycerol kinase | 1,2-Diisotetradecanoyl-sn-glycerol + ATP → ADP + H+ + 1,2-diisotetradecanoyl-sn-glycerol 3-phosphate (12-methyl-tridecanoyl, iso-C14) | cytosol | 2.7.1.107 | g.26915.CDS.1299 | -